One subsystem of Escherichia coli str. K-12 substr. MG1655 merged with RP_model_1_1 (brsynth/rptools), a genome-scale metabolic model of Escherichia coli K-12: 6 reactions and 17 genes.
The model file names no subsystems; reactions are grouped by the subsystem or pathway that their identifiers have in BiGG, VMH, KEGG or MetaCyc, so a group may be only a fragment of its pathway.

reaction | equation | compartment | EC | gene rule | PMID
R259D89AB | H(+) + NADH + pyruvate <=> (R)-lactate + NAD(+) | cytoplasm | 1.1.1.28 | DLD_ECOLI or LDHD_ECOLI | -
R60B0BE3 | CoA + acetaldehyde + NAD(+) <=> H(+) + NADH + acetyl-CoA | cytoplasm | 1.2.1.10 | ACDH_ECOLI or ADHE_ECOLI | -
REA1C9317 | CoA + acetyl phosphate <=> acetyl-CoA + phosphate | cytoplasm | 2.3.1.8 | EUTD_ECOLI or PTA_ECOLI | -
R7440BED0 | H(+) + NADH + acetaldehyde <=> ethanol + NAD(+) | cytoplasm | 1.1.1.1, 1.1.1.71 | ADHE_ECOLI or ADHP_ECOLI or FRMA_ECOLI | -
R3E60B554 | acetate + ATP <=> acetyl phosphate + ADP | cytoplasm | 2.7.2.1, 2.7.2.15 | ACKA_ECOLI or PURT_ECOLI or TDCD_ECOLI | -
R9794A35C | CoA + pyruvate => acetyl-CoA + formate | cytoplasm | 2.3.1.54 | (GRCA_ECOLI and PFLA_ECOLI and PFLB_ECOLI) or (PFLA_ECOLI and PFLB_ECOLI) or (PFLA_ECOLI and TDCE_ECOLI) or (PFLC_ECOLI and PFLD_ECOLI) | -

Subsystem: metacyc:superpathway of fermentation (Chlamydomonas reinhardtii)